One subsystem of 0349f526-7816-4a7d-9967-1f75dd9ff00a (blhansen/GEM_method_review), a genome-scale metabolic model of an organism or community that the file does not name: 4 reactions and 3 genes.
The model file names no subsystems; reactions are grouped by the subsystem or pathway that their identifiers have in BiGG, VMH, KEGG or MetaCyc, so a group may be only a fragment of its pathway.

1. NADPH:6,7-dihydropteridine oxidoreductase Folate biosynthesis EC:1.5.1.34
   6,7-dihydrobiopterin + H+ + NADPH(4-) → NADP(3-) + 5,6,7,8-tetrahydrobiopterin  (cytoplasm)
   Genes: HGNC:9752

2. RE0830
   4a-hydroxytetrahydrobiopterin ⇌ 7,8-dihydrobiopterin + H2O  (nucleus)
   Genes: HGNC:24474 or HGNC:8646

3. RE2660
   O2-4a-cyclic-tetrahydrobiopterin ⇌ 7,8-dihydrobiopterin  (nucleus)
   Genes: HGNC:24474 or HGNC:8646

4. RE1709
   4a-hydroxytetrahydrobiopterin ⇌ O2-4a-cyclic-tetrahydrobiopterin + H2O  (nucleus)
   Genes: HGNC:24474 or HGNC:8646

Genes: HGNC:9752, HGNC:24474, HGNC:8646

Subsystem: TETRAHYDROBIOPTERIN METABOLISM